# Fatty acid degradation - Helicobacter pylori v225d
KEGG pathway hpv00071
Organism: Helicobacter pylori v225d (Prokaryotes > Bacteria > Campylobacterota > Helicobacter)
Derived from the reference map by orthology, which does not show that the pathway is active here.
Only part of this genome's gene assignments is listed here.
Class: Metabolism > Lipid metabolism

[Reactions]
3-Oxohexanoyl-CoA <=> Butanoyl-CoA + Acetyl-CoA. Acetyl-CoA + Butanoyl-CoA <=> CoA + 3-Oxohexanoyl-CoA (R01177, EC 2.3.1.9). Catalysed by acetyl-CoA C-acetyltransferase: HPV225_0697.
Acetoacetyl-CoA <=> Acetyl-CoA. 2 Acetyl-CoA <=> CoA + Acetoacetyl-CoA (R00238, EC 2.3.1.9). Catalysed by acetyl-CoA C-acetyltransferase: HPV225_0697.
